Pathway: Peroxisome - Clostridium sp. SY8519
KEGG pathway cls04146
Organism: Clostridium sp. SY8519 (Prokaryotes > Bacteria > Clostridia > Clostridium)
Genes are placed on KEGG's reference pathway by orthology. The organism may not use every step.
Only part of this genome's gene assignments is listed here.
Class: Cellular Processes > Transport and catabolism

Peroxisomes are essential organelles that play a key role in redox signalling and lipid homeostasis. They contribute to many crucial metabolic processes such as fatty acid oxidation, biosynthesis of ether lipids and free radical detoxification. The biogenesis of peroxisomes starts with the early peroxins PEX3, PEX16 and PEX19 and proceeds via several steps. The import of membrane proteins into peroxisomes needs PEX19 for recognition, targeting and insertion via docking at PEX3. Matrix proteins in the cytosol are recognized by peroxisomal targeting signals (PTS) and transported to the docking complex at the peroxisomal membrane. Peroxisomes' deficiencies lead to severe and often fatal inherited peroxisomal disorders (PD). PDs are usually classified in two groups. The first group is disorders of peroxisome biogenesis which include Zellweger syndrome, and the second group is single peroxisomal enzyme deficiencies.

## Genes
  Icd (CXIVA_23630): isocitrate dehydrogenase [K00031; EC 1.1.1.42]
  CXIVA_03050: hypothetical protein [K03426; EC 3.6.1.22]
